Cardiolipin Biosynthesis CL(12:0/14:0/14:1(9Z)/22:1(9Z)) (PW006156)

Organism: Saccharomyces cerevisiae S288C
Source: YMDB

Proteins:
Probable 1-acyl-sn-glycerol-3-phosphate acyltransferase (SLC1, YDL052C, P33333); Glycerol-3-phosphate O-acyltransferase 1 (GPT1, YBL011W, P32784); Glycerol-3-phosphate O-acyltransferase 2 (GPT2, YKR067W, P36148); Lysophospholipid acyltransferase (ALE1, YOR175C, Q08548); CDP-diacylglycerol--glycerol-3-phosphate 3-phosphatidyltransferase (PGS1, YCL004W, P25578); Phosphatidate cytidylyltransferase (CDS1, YBR029C, P38221); Cardiolipin synthase (CRD1, YDL142C, Q07560); Lipase 5 (TGL5, YOR081C, Q12043); Lipase 4 (TGL4, YKR089C, P36165); Phosphatidylglycerophosphatase GEP4, mitochondrial (GEP4, YHR100C, P38812); Taz1p (N1NWI7); Cld1p (N1P9W4); Mitochondrial distribution and morphology protein 35 (MDM35, YKL053C-A, O60200); Mitochondrial distribution and morphology protein 10 (MDM10, YAL010C, P18409); Maintenance of mitochondrial morphology protein 1 (MMM1, YLL006W, P41800); Mitochondrial distribution and morphology protein 34 (MDM34, YGL219C, P53083); Phosphatidate cytidylyltransferase, mitochondrial (TAM41, YGR046W, P53230); Protein UPS1, mitochondrial (UPS1, YLR193C, Q05776); Lysophosphatidic acid:oleoyl-CoA acyltransferase 1 (LOA1, YPR139C, Q06508); Mitochondrial distribution and morphology protein 12 (MDM12, YOL009C, Q92328)

Metabolites:
Coenzyme A; Glycerol 3-phosphate; Pyrophosphate; LPA(16:0/0:0); Cytidine triphosphate; Palmityl-CoA; Dihydroxyacetone phosphate; Cytidine monophosphate; NADPH; NADP; hexadec-2-enoyl-CoA; palmitoyl-CoA; hydron; water; phosphate; PA(16:0/16:1(9Z)); CL(12:0/14:0/14:1(9Z)/22:1(9Z)); 1-MLCL(0:0/12:0/14:0/14:1(9Z)); 2-MLCL(12:0/14:0/14:1(9Z)/0:0); CDP-DG(12:0/14:0); CDP-DG(14:1(9Z)/22:1(9Z)); PA(12:0/14:0); PGP(16:0/16:0); PG(16:0/16:0); Glycerone phosphate

Reactions of these enzymes among the pathway's metabolites:
1. PA(12:0/14:0) + Hydrogen Ion + Cytidine triphosphate => Pyrophosphate + CDP-DG(12:0/14:0); enzyme: Phosphatidate cytidylyltransferase (CDS1), Phosphatidate cytidylyltransferase, mitochondrial (TAM41)
2. CDP-DG(12:0/14:0) + Glycerol 3-phosphate => PGP(16:0/16:0) + Hydrogen Ion + Cytidine monophosphate; enzyme: CDP-diacylglycerol--glycerol-3-phosphate 3-phosphatidyltransferase (PGS1)
3. PGP(16:0/16:0) + water => phosphate + PG(16:0/16:0); enzyme: Phosphatidylglycerophosphatase GEP4, mitochondrial (GEP4)
4. PG(16:0/16:0) + CDP-DG(14:1(9Z)/22:1(9Z)) => Cytidine monophosphate + Hydrogen Ion + CL(12:0/14:0/14:1(9Z)/22:1(9Z)); enzyme: Cardiolipin synthase (CRD1)
5. CL(12:0/14:0/14:1(9Z)/22:1(9Z)) => 1-MLCL(0:0/12:0/14:0/14:1(9Z)); enzyme: Cld1p (N1P9W4)
6. 2-MLCL(12:0/14:0/14:1(9Z)/0:0) => CL(12:0/14:0/14:1(9Z)/22:1(9Z)); enzyme: Taz1p (N1NWI7)